AGORA2 Myroides odoratimimus CCUG 3837: Glyoxylate and dicarboxylate metabolism
Organism: Myroides odoratimimus CCUG 3837
3 reactions and 3 genes.
Reactions are grouped by the subsystem they have in other AGORA2 strains.

1. glu-L[c]:ferredoxin oxidoreductase (transaminating) (GLFRDO), EC 1.4.7.1
   Oxidized ferredoxin + 2 L-glutamate <-> 2-Oxoglutarate + Reduced ferredoxin + L-glutamine  (cytoplasm)
   Genes: HMPREF9711_RS12845

2. Glyoxylate Oxidase (GLXO1)
   glyoxylate + H2O + NAD+ -> 2 H+ + NADH + oxalate(2-)  (cytoplasm)
   Genes: HMPREF9711_RS01490

3. Phosphoglycolate Phosphatase (PGLYCP), EC 3.1.3.18
   2-phosphonatoglycolate(3-) + H2O -> glycolate + phosphate  (cytoplasm)
   Genes: HMPREF9711_RS13855

Genes: HMPREF9711_RS12845, HMPREF9711_RS01490, HMPREF9711_RS13855